Selenoamino acid metabolism in Enterococcus faecium UC7251
Subsystem of AGORA2 Enterococcus faecium UC7251, a genome-scale metabolic model of Enterococcus faecium UC7251, version 2.01. It holds 4 reactions and 11 genes.

- Water + selenomethionine <=> 2-Oxobutanoate + Methaneselenol + Ammonium in the cytosol. Cystathionine Gamma-Lyase (EC 4.4.1.1), encoded by 1328870.3.2375.peg. KEGG R04770.
- Water + Se-Adenosylselenohomocysteine => Adenosine + Selenohomocysteine in the cytosol. Se-Adenosylselenohomocysteine Hydrolase (EC 3.3.1.1), encoded by WP_002291217.1 or L234_RS00330 or WP_002327463.1 or E6A31_RS02235 or L234_RS11720 or WP_002327881.1. MetaNetX MNXR4794.
- Selenohomocysteine + L-serine => Water + Selenocystathionine in the cytosol. Selanocystathionine Beta-Synthase (EC 4.2.1.22), encoded by L234_RS11810. MetaNetX MNXR4803.
- Selenophosphate + L-Seryl-tRNA(Sec) => proton + hydrogenphosphate + L-Selenocysteinyl-tRNA(Sec) in the cytosol. selenocysteine synthase (EC 2.9.1.1), encoded by WP_002289016.1 or L234_RS12585 or L234_RS02560.

Genes: 1328870.3.2375.peg, WP_002291217.1, L234_RS00330, WP_002327463.1, E6A31_RS02235, L234_RS11720, WP_002327881.1, WP_002289016.1, L234_RS12585, L234_RS02560, L234_RS11810